A KEGG organism pathway
Organism: Curtobacterium flaccumfaciens AGQB46 (Prokaryotes > Bacteria > Actinomycetota > Curtobacterium)
Genes are placed on KEGG's reference pathway by orthology. The organism may not use every step.
Only part of this genome's gene assignments is listed here.

Genes:
  fliG (OE229_11105): flagellar motor switch protein FliG [K02410]
  fliN (OE229_11245): flagellar motor switch protein FliN [K02417]

This pathway is Bacterial chemotaxis - Curtobacterium flaccumfaciens AGQB46.
KEGG pathway cpoi02030
Class: Cellular Processes > Cell motility
